AGORA2 Escherichia coli STEC H 1 8: Fatty acid synthesis
Organism: Escherichia coli STEC H 1 8
127 reactions and 10 genes.

reaction | equation | compartment | EC | gene rule | PMID
3OAS2M3: 2-methylpropionyl-ACPmalonyl-[acyl-carrier-protein] C-acyltransferase (decarboxylating) | 2-methylpropionyl-ACP,isobutyryl-ACP + H+ + Malonyl-[acyl-carrier protein] => 4-methyl-3-oxo-pentanoyl-ACP + acyl carrier protein + CO2 | cytosol | 2.3.1.41 | ECSTECH18_RS02455 and ECSTECH18_RS02435 | -
3OAR4M5: 4-methyl-3-oxo-pentanoyl-ACPNADP+ oxidoreductase | 4-methyl-3-oxo-pentanoyl-ACP + H+ + NADPH <=> 4-methyl-3-hydroxy-pentanoyl-ACP + NADP+ | cytosol | 1.1.1.100 | ECSTECH18_RS04225 or ECSTECH18_RS02445 | -
3OAS3M4: 3-methylbutanoyl-ACPmalonyl-[acyl-carrier-protein] C-acyltransferase (decarboxylating) | 3-methylbutanoyl-ACP,isovaleryl-ACP + H+ + Malonyl-[acyl-carrier protein] => 5-methyl-3-oxo-hexanoyl-ACP + acyl carrier protein + CO2 | cytosol | 2.3.1.41 | ECSTECH18_RS02435 and ECSTECH18_RS02455 | -
3OAR5M6: 5-methyl-3-oxo-hexanoyl-ACPNADP+ oxidoreductase | 5-methyl-3-oxo-hexanoyl-ACP + H+ + NADPH <=> 5-methyl-3-hydroxy-hexanoyl-ACP + NADP+ | cytosol | 1.1.1.100 | ECSTECH18_RS02445 or ECSTECH18_RS04225 | -
3HAD5M6: 5-methyl-3-hydroxy-hexanoyl-ACP hydro-lyase | 5-methyl-3-hydroxy-hexanoyl-ACP => 5-methyl-trans-hex-2-enoyl-ACP + H2O | cytosol | 4.2.1.59 | - | -
EAR5M6x: 5-methyl-trans-hex-2-enoyl-ACPNAD+ oxidoreductase (A-specific) | 5-methyl-trans-hex-2-enoyl-ACP + H+ + NADH => 5-methyl-hexanoyl-ACP + NAD+ | cytosol | 1.3.1.9 | ECSTECH18_RS16400 | -
3OAS5M6: 5-methyl-hexanoyl-ACPmalonyl-[acyl-carrier-protein] C-acyltransferase (decarboxylating) | 5-methyl-hexanoyl-ACP + H+ + Malonyl-[acyl-carrier protein] => 7-methyl-3-oxo-octanoyl-ACP + acyl carrier protein + CO2 | cytosol | 2.3.1.41 | ECSTECH18_RS02435 and ECSTECH18_RS02455 | -
3OAR7M8: 7-methyl-3-oxo-octanoyl-ACPNADP+ oxidoreductase | 7-methyl-3-oxo-octanoyl-ACP + H+ + NADPH <=> 7-methyl-3-hydroxy-octanoyl-ACP + NADP+ | cytosol | 1.1.1.100 | ECSTECH18_RS04225 or ECSTECH18_RS02445 | -
3HAD7M8: 7-methyl-3-hydroxy-octanoyl-ACP hydro-lyase | 7-methyl-3-hydroxy-octanoyl-ACP => 7-methyl-trans-oct-2-enoyl-ACP + H2O | cytosol | 4.2.1.59 | - | -
EAR7M8x: 7-methyl-trans-oct-2-enoyl-ACPNAD+ oxidoreductase (A-specific) | 7-methyl-trans-oct-2-enoyl-ACP + H+ + NADH => 7-methyl-octanoyl-ACP + NAD+ | cytosol | 1.3.1.9 | ECSTECH18_RS16400 | -
3OAS7M8: 7-methyl-octanoyl-ACPmalonyl-[acyl-carrier-protein] C-acyltransferase (decarboxylating) | 7-methyl-octanoyl-ACP + H+ + Malonyl-[acyl-carrier protein] => 9-methyl-3-oxo-decanoyl-ACP + acyl carrier protein + CO2 | cytosol | 2.3.1.41 | ECSTECH18_RS02455 and ECSTECH18_RS02435 | -
3OAR9M10: 9-methyl-3-oxo-decanoyl-ACPNADP+ oxidoreductase | 9-methyl-3-oxo-decanoyl-ACP + H+ + NADPH <=> 9-methyl-3-hydroxy-decanoyl-ACP + NADP+ | cytosol | 1.1.1.100 | ECSTECH18_RS02445 or ECSTECH18_RS04225 | -
3HAD9M10: 9-methyl-3-hydroxy-decanoyl-ACP hydro-lyase | 9-methyl-3-hydroxy-decanoyl-ACP => 9-methyl-trans-dec-2-enoyl-ACP + H2O | cytosol | 4.2.1.59 | - | -
EAR9M10x: 9-methyl-trans-dec-2-enoyl-ACPNAD+ oxidoreductase (A-specific) | 9-methyl-trans-dec-2-enoyl-ACP + H+ + NADH => 9-methyl-decanoyl-ACP + NAD+ | cytosol | 1.3.1.9 | ECSTECH18_RS16400 | -
3OAS9M10: 9-methyl-decanoyl-ACPmalonyl-[acyl-carrier-protein] C-acyltransferase (decarboxylating) | 9-methyl-decanoyl-ACP + H+ + Malonyl-[acyl-carrier protein] => 11-methyl-3-oxo-dodecanoyl-ACP + acyl carrier protein + CO2 | cytosol | 2.3.1.41 | ECSTECH18_RS02435 and ECSTECH18_RS02455 | -
3OAR11M12: 11-methyl-3-oxo-dodecanoyl-ACPNADP+ oxidoreductase | 11-methyl-3-oxo-dodecanoyl-ACP + H+ + NADPH <=> 11-methyl-3-hydroxy-dodecanoyl-ACP + NADP+ | cytosol | 1.1.1.100 | ECSTECH18_RS04225 or ECSTECH18_RS02445 | -
3HAD11M12: 11-methyl-3-hydroxy-dodecanoyl-ACP hydro-lyase | 11-methyl-3-hydroxy-dodecanoyl-ACP => 11-methyl-trans-dodec-2-enoyl-ACP + H2O | cytosol | 4.2.1.59 | - | -
EAR11M12x: 11-methyl-trans-dodec-2-enoyl-ACPNAD+ oxidoreductase (A-specific) | 11-methyl-trans-dodec-2-enoyl-ACP + H+ + NADH => 11-methyl-dodecanoyl-ACP + NAD+ | cytosol | 1.3.1.9 | ECSTECH18_RS16400 | -
3OAS11M12: 11-methyl-dodecanoyl-ACPmalonyl-[acyl-carrier-protein] C-acyltransferase (decarboxylating) | 11-methyl-dodecanoyl-ACP + H+ + Malonyl-[acyl-carrier protein] => 13-methyl-3-oxo-tetra-decanoyl-ACP + acyl carrier protein + CO2 | cytosol | 2.3.1.41 | ECSTECH18_RS02435 and ECSTECH18_RS02455 | -
3OAR13M14: 13-methyl-3-oxo-tetra-decanoyl-ACPNADP+ oxidoreductase | 13-methyl-3-oxo-tetra-decanoyl-ACP + H+ + NADPH <=> 13-methyl-3-hydroxy-tetra-decanoyl-ACP + NADP+ | cytosol | 1.1.1.100 | ECSTECH18_RS04225 or ECSTECH18_RS02445 | -
3HAD13M14: 13-methyl-3-hydroxy-tetra-decanoyl-ACP hydro-lyase | 13-methyl-3-hydroxy-tetra-decanoyl-ACP => 13-methyl-trans-tetra-dec-2-enoyl-ACP + H2O | cytosol | 4.2.1.59 | - | -
EAR13M14x: 13-methyl-trans-tetra-dec-2-enoyl-ACPNAD+ oxidoreductase (A-specific) | 13-methyl-trans-tetra-dec-2-enoyl-ACP + H+ + NADH => 13-methyl-tetra-decanoyl-ACP + NAD+ | cytosol | 1.3.1.9 | ECSTECH18_RS16400 | -
3OAS13M14: 13-methyl-tetra-decanoyl-ACPmalonyl-[acyl-carrier-protein] C-acyltransferase (decarboxylating) | 13-methyl-tetra-decanoyl-ACP + H+ + Malonyl-[acyl-carrier protein] => 15-methyl-3-oxo-hexa-decanoyl-ACP + acyl carrier protein + CO2 | cytosol | 2.3.1.41 | ECSTECH18_RS02455 and ECSTECH18_RS02435 | -
3OAR15M16: 15-methyl-3-oxo-hexa-decanoyl-ACPNADP+ oxidoreductase | 15-methyl-3-oxo-hexa-decanoyl-ACP + H+ + NADPH <=> 15-methyl-3-hydroxy-hexa-decanoyl-ACP + NADP+ | cytosol | 1.1.1.100 | ECSTECH18_RS04225 or ECSTECH18_RS02445 | -
3HAD15M16: 15-methyl-3-hydroxy-hexa-decanoyl-ACP hydro-lyase | 15-methyl-3-hydroxy-hexa-decanoyl-ACP => 15-methyl-trans-hexa-dec-2-enoyl-ACP + H2O | cytosol | 4.2.1.59 | - | -
EAR15M16x: 15-methyl-trans-hexa-dec-2-enoyl-ACPNAD+ oxidoreductase (A-specific) | 15-methyl-trans-hexa-dec-2-enoyl-ACP + H+ + NADH => 15-methyl-hexa-decanoyl-ACP + NAD+ | cytosol | 1.3.1.9 | ECSTECH18_RS16400 | -
3OAS4M3O6: 4-methyl-3-oxo-hexanoyl-ACPmalonyl-[acyl-carrier-protein] C-acyltransferase (decarboxylating) | 2-methylbutanoyl-ACP,2-methylbutyryl-ACP + H+ + Malonyl-[acyl-carrier protein] => 4-methyl-3-oxo-hexanoyl-ACP + acyl carrier protein + CO2 | cytosol | 2.3.1.41 | ECSTECH18_RS02435 and ECSTECH18_RS02455 | -
3OAR4M6: 4-methyl-3-oxo-hexanoyl-ACPNADP+ oxidoreductase | 4-methyl-3-oxo-hexanoyl-ACP + H+ + NADPH <=> 4-methyl-3-hydroxy-hexanoyl-ACP + NADP+ | cytosol | 1.1.1.100 | ECSTECH18_RS02445 or ECSTECH18_RS04225 | -
3HAD4M6: 4-methyl-3-hydroxy-hexanoyl-ACP hydro-lyase | 4-methyl-3-hydroxy-hexanoyl-ACP => 4-methyl-trans-hex-2-enoyl-ACP + H2O | cytosol | 4.2.1.59 | - | -
EAR4M6x: 4-methyl-trans-hex-2-enoyl-ACPNAD+ oxidoreductase (A-specific) | 4-methyl-trans-hex-2-enoyl-ACP + H+ + NADH => 4-methyl-hexanoyl-ACP + NAD+ | cytosol | 1.3.1.9 | ECSTECH18_RS16400 | -
3OAS4M6: 4-methyl-hexanoyl-ACPmalonyl-[acyl-carrier-protein] C-acyltransferase (decarboxylating) | 4-methyl-hexanoyl-ACP + H+ + Malonyl-[acyl-carrier protein] => 6-methyl-3-oxo-octanoyl-ACP + acyl carrier protein + CO2 | cytosol | 2.3.1.41 | ECSTECH18_RS02435 and ECSTECH18_RS02455 | -
3OAR6M8: 6-methyl-3-oxo-octanoyl-ACPNADP+ oxidoreductase | 6-methyl-3-oxo-octanoyl-ACP + H+ + NADPH <=> 6-methyl-3-hydroxy-octanoyl-ACP + NADP+ | cytosol | 1.1.1.100 | ECSTECH18_RS02445 or ECSTECH18_RS04225 | -
3HAD6M8: 6-methyl-3-hydroxy-octanoyl-ACP hydro-lyase | 6-methyl-3-hydroxy-octanoyl-ACP => 6-methyl-trans-oct-2-enoyl-ACP + H2O | cytosol | 4.2.1.59 | - | -
EAR6M8x: 6-methyl-trans-oct-2-enoyl-ACPNAD+ oxidoreductase (A-specific) | 6-methyl-trans-oct-2-enoyl-ACP + H+ + NADH => 6-methyl-octanoyl-ACP + NAD+ | cytosol | 1.3.1.9 | ECSTECH18_RS16400 | -
3OAS6M8: 6-methyl-octanoyl-ACPmalonyl-[acyl-carrier-protein] C-acyltransferase (decarboxylating) | 6-methyl-octanoyl-ACP + H+ + Malonyl-[acyl-carrier protein] => 8-methyl-3-oxo-decanoyl-ACP + acyl carrier protein + CO2 | cytosol | 2.3.1.41 | ECSTECH18_RS02455 and ECSTECH18_RS02435 | -
3OAR8M10: 8-methyl-3-oxo-decanoyl-ACPNADP+ oxidoreductase | 8-methyl-3-oxo-decanoyl-ACP + H+ + NADPH <=> 8-methyl-3-hydroxy-decanoyl-ACP + NADP+ | cytosol | 1.1.1.100 | ECSTECH18_RS02445 or ECSTECH18_RS04225 | -
3HAD8M10: 8-methyl-3-hydroxy-decanoyl-ACP hydro-lyase | 8-methyl-3-hydroxy-decanoyl-ACP => 8-methyl-trans-dec-2-enoyl-ACP + H2O | cytosol | 4.2.1.59 | - | -
EAR8M10x: 8-methyl-trans-dec-2-enoyl-ACPNAD+ oxidoreductase (A-specific) | 8-methyl-trans-dec-2-enoyl-ACP + H+ + NADH => 8-methyl-decanoyl-ACP + NAD+ | cytosol | 1.3.1.9 | ECSTECH18_RS16400 | -
3OAS8M10: 8-methyl-decanoyl-ACPmalonyl-[acyl-carrier-protein] C-acyltransferase (decarboxylating) | 8-methyl-decanoyl-ACP + H+ + Malonyl-[acyl-carrier protein] => 10-methyl-3-oxo-dodecanoyl-ACP + acyl carrier protein + CO2 | cytosol | 2.3.1.41 | ECSTECH18_RS02455 and ECSTECH18_RS02435 | -
3OAR10M12: 10-methyl-3-oxo-dodecanoyl-ACPNADP+ oxidoreductase | 10-methyl-3-oxo-dodecanoyl-ACP + H+ + NADPH <=> 10-methyl-3-hydroxy-dodecanoyl-ACP + NADP+ | cytosol | 1.1.1.100 | ECSTECH18_RS04225 or ECSTECH18_RS02445 | -
3HAD10M12: 10-methyl-3-hydroxy-dodecanoyl-ACP hydro-lyase | 10-methyl-3-hydroxy-dodecanoyl-ACP => 10-methyl-trans-dodec-2-enoyl-ACP + H2O | cytosol | 4.2.1.59 | - | -
EAR10M12x: 10-methyl-trans-dodec-2-enoyl-ACPNAD+ oxidoreductase (A-specific) | 10-methyl-trans-dodec-2-enoyl-ACP + H+ + NADH => 10-methyl-dodecanoyl-ACP + NAD+ | cytosol | 1.3.1.9 | ECSTECH18_RS16400 | -
3OAS10M12: 10-methyl-dodecanoyl-ACPmalonyl-[acyl-carrier-protein] C-acyltransferase (decarboxylating) | 10-methyl-dodecanoyl-ACP + H+ + Malonyl-[acyl-carrier protein] => 12-methyl-3-oxo-tetra-decanoyl-ACP + acyl carrier protein + CO2 | cytosol | 2.3.1.41 | ECSTECH18_RS02435 and ECSTECH18_RS02455 | -
3OAR12M14: 12-methyl-3-oxo-tetra-decanoyl-ACPNADP+ oxidoreductase | 12-methyl-3-oxo-tetra-decanoyl-ACP + H+ + NADPH <=> 12-methyl-3-hydroxy-tetra-decanoyl-ACP + NADP+ | cytosol | 1.1.1.100 | ECSTECH18_RS02445 or ECSTECH18_RS04225 | -
3HAD12M14: 12-methyl-3-hydroxy-tetra-decanoyl-ACP hydro-lyase | 12-methyl-3-hydroxy-tetra-decanoyl-ACP => 12-methyl-trans-tetra-dec-2-enoyl-ACP + H2O | cytosol | 4.2.1.59 | - | -
EAR12M14x: 12-methyl-trans-tetra-dec-2-enoyl-ACPNAD+ oxidoreductase (A-specific) | 12-methyl-trans-tetra-dec-2-enoyl-ACP + H+ + NADH => 12-methyl-tetra-decanoyl-ACP + NAD+ | cytosol | 1.3.1.9 | ECSTECH18_RS16400 | -
3OAS12M14: 12-methyl-tetra-decanoyl-ACPmalonyl-[acyl-carrier-protein] C-acyltransferase (decarboxylating) | 12-methyl-tetra-decanoyl-ACP + H+ + Malonyl-[acyl-carrier protein] => 14-methyl-3-oxo-hexa-decanoyl-ACP + acyl carrier protein + CO2 | cytosol | 2.3.1.41 | ECSTECH18_RS02455 and ECSTECH18_RS02435 | -
3OAR14M16: 14-methyl-3-oxo-hexa-decanoyl-ACPNADP+ oxidoreductase | 14-methyl-3-oxo-hexa-decanoyl-ACP + H+ + NADPH <=> 14-methyl-3-hydroxy-hexa-decanoyl-ACP + NADP+ | cytosol | 1.1.1.100 | ECSTECH18_RS04225 or ECSTECH18_RS02445 | -
3HAD14M16: 14-methyl-3-hydroxy-hexa-decanoyl-ACP hydro-lyase | 14-methyl-3-hydroxy-hexa-decanoyl-ACP => 14-methyl-trans-hexa-dec-2-enoyl-ACP + H2O | cytosol | 4.2.1.59 | - | -
EAR14M16x: 14-methyl-trans-hexa-dec-2-enoyl-ACPNAD+ oxidoreductase (A-specific) | 14-methyl-trans-hexa-dec-2-enoyl-ACP + H+ + NADH => 14-methyl-hexa-decanoyl-ACP + NAD+ | cytosol | 1.3.1.9 | ECSTECH18_RS16400 | -
EAR10M11x: 10-methyl-trans-undec-2-enoyl-ACPNAD+ oxidoreductase (A-specific) | 10-methyl-trans-undec-2-enoyl-ACP + H+ + NADH => 10-methyl-undecanoyl-ACP + NAD+ | cytosol | 1.3.1.9 | ECSTECH18_RS16400 | -
3OAS10M11: 10-methyl-undecanoyl-ACPmalonyl-[acyl-carrier-protein] C-acyltransferase (decarboxylating) | 10-methyl-undecanoyl-ACP + H+ + Malonyl-[acyl-carrier protein] => 12-methyl-3-oxo-tridecanoyl-ACP + acyl carrier protein + CO2 | cytosol | 2.3.1.41 | ECSTECH18_RS02435 and ECSTECH18_RS02455 | -
3OAR12M13: 12-methyl-3-oxo-tridecanoyl-ACPNADP+ oxidoreductase | 12-methyl-3-oxo-tridecanoyl-ACP + H+ + NADPH <=> 12-methyl-3-hydroxy-tridecanoyl-ACP + NADP+ | cytosol | 1.1.1.100 | ECSTECH18_RS02445 or ECSTECH18_RS04225 | -
EAR12M13x: 12-methyl-trans-tridec-2-enoyl-ACPNAD+ oxidoreductase (A-specific) | 12-methyl-trans-tridec-2-enoyl-ACP + H+ + NADH => 12-methyl-tridecanoyl-ACP + NAD+ | cytosol | 1.3.1.9 | ECSTECH18_RS16400 | -
3OAS12M13: 12-methyl-tridecanoyl-ACPmalonyl-[acyl-carrier-protein] C-acyltransferase (decarboxylating) | 12-methyl-tridecanoyl-ACP + H+ + Malonyl-[acyl-carrier protein] => 14-methyl-3-oxo-pentadecanoyl-ACP + acyl carrier protein + CO2 | cytosol | 2.3.1.41 | ECSTECH18_RS02435 and ECSTECH18_RS02455 | -
3OAR14M15: 14-methyl-3-oxo-pentadecanoyl-ACPNADP+ oxidoreductase | 14-methyl-3-oxo-pentadecanoyl-ACP + H+ + NADPH <=> 14-methyl-3-hydroxy-pentadecanoyl-ACP + NADP+ | cytosol | 1.1.1.100 | ECSTECH18_RS04225 or ECSTECH18_RS02445 | -
EAR14M15x: 14-methyl-trans-pentadec-2-enoyl-ACPNAD+ oxidoreductase (A-specific) | 14-methyl-trans-pentadec-2-enoyl-ACP + H+ + NADH => 14-methyl-pentadecanoyl-ACP + NAD+ | cytosol | 1.3.1.9 | ECSTECH18_RS16400 | -
EAR4M5x: 4-methyl-trans-pent-2-enoyl-ACPNAD+ oxidoreductase (A-specific) | 4-methyl-trans-pent-2-enoyl-ACP + H+ + NADH => 4-methyl-pentanoyl-ACP + NAD+ | cytosol | 1.3.1.9 | ECSTECH18_RS16400 | -
3OAS4M5: 4-methyl-pentanoyl-ACPmalonyl-[acyl-carrier-protein] C-acyltransferase (decarboxylating) | 4-methyl-pentanoyl-ACP + H+ + Malonyl-[acyl-carrier protein] => 6-methyl-3-oxo-heptanoyl-ACP + acyl carrier protein + CO2 | cytosol | 2.3.1.41 | ECSTECH18_RS02455 and ECSTECH18_RS02435 | -
3OAR6M7: 6-methyl-3-oxo-heptanoyl-ACPNADP+ oxidoreductase | 6-methyl-3-oxo-heptanoyl-ACP + H+ + NADPH <=> 6-methyl-3-hydroxy-heptanoyl-ACP + NADP+ | cytosol | 1.1.1.100 | ECSTECH18_RS04225 or ECSTECH18_RS02445 | -
EAR6M7x: 6-methyl-trans-hept-2-enoyl-ACPNAD+ oxidoreductase (A-specific) | 6-methyl-trans-hept-2-enoyl-ACP + H+ + NADH => 6-methyl-heptanoyl-ACP + NAD+ | cytosol | 1.3.1.9 | ECSTECH18_RS16400 | -
3OAS6M7: 6-methyl-heptanoyl-ACPmalonyl-[acyl-carrier-protein] C-acyltransferase (decarboxylating) | 6-methyl-heptanoyl-ACP + H+ + Malonyl-[acyl-carrier protein] => 8-methyl-3-oxo-nonanoyl-ACP + acyl carrier protein + CO2 | cytosol | 2.3.1.41 | ECSTECH18_RS02435 and ECSTECH18_RS02455 | -
3OAR8M9: 8-methyl-3-oxo-nonanoyl-ACPNADP+ oxidoreductase | 8-methyl-3-oxo-nonanoyl-ACP + H+ + NADPH <=> 8-methyl-3-hydroxy-nonanoyl-ACP + NADP+ | cytosol | 1.1.1.100 | ECSTECH18_RS02445 or ECSTECH18_RS04225 | -
EAR8M9x: 8-methyl-trans-non-2-enoyl-ACPNAD+ oxidoreductase (A-specific) | 8-methyl-trans-non-2-enoyl-ACP + H+ + NADH => 8-methyl-nonanoyl-ACP + NAD+ | cytosol | 1.3.1.9 | ECSTECH18_RS16400 | -
3OAS8M9: 8-methyl-nonanoyl-ACPmalonyl-[acyl-carrier-protein] C-acyltransferase (decarboxylating) | 8-methyl-nonanoyl-ACP + H+ + Malonyl-[acyl-carrier protein] => 10-methyl-3-oxo-undecanoyl-ACP + acyl carrier protein + CO2 | cytosol | 2.3.1.41 | ECSTECH18_RS02435 and ECSTECH18_RS02455 | -
3OAR10M11: 10-methyl-3-oxo-undecanoyl-ACPNADP+ oxidoreductase | 10-methyl-3-oxo-undecanoyl-ACP + H+ + NADPH <=> 10-methyl-3-hydroxy-undecanoyl-ACP + NADP+ | cytosol | 1.1.1.100 | ECSTECH18_RS02445 or ECSTECH18_RS04225 | -
ECOAH12: 3-hydroxyacyl-CoA dehydratase (3-hydroxyisobutyryl-CoA) | 2-Methylprop-2-enoyl-CoA + H2O => (S)-3-Hydroxyisobutyryl-CoA | cytosol | 4.2.1.17 | ECSTECH18_RS23110 | -
ECOAH1R: 3-hydroxyacyl-CoA ((R)-3-hydroxybutanoyl-CoA) | (R)-3-hydroxybutanoyl-CoA(4-) <=> crotonoyl-CoA(4-) + H2O | cytosol | 4.2.1.55 | ECSTECH18_RS04215 | -
ECOAH1: 3-hydroxyacyl-CoA dehydratase (3-hydroxybutanoyl-CoA) | (S)-3-hydroxybutanoyl-CoA(4-) <=> crotonoyl-CoA(4-) + H2O | cytosol | 4.2.1.17 | ECSTECH18_RS23110 | -
ECOAH9: 2-Methylprop-2-enoyl-CoA (2-Methylbut-2-enoyl-CoA) | 2-methylcrotonoyl-CoA(4-) + H2O <=> (2S,3S)-3-hydroxy-2-methylbutanoyl-CoA(4-) | cytosol | 4.2.1.17 | ECSTECH18_RS23110 | -
HACD9: 3-hydroxyacyl-CoA dehydrogenase (2-Methylacetoacetyl-CoA) | (2S,3S)-3-hydroxy-2-methylbutanoyl-CoA(4-) + NAD+ <=> 2-methylacetoacetyl-CoA(4-) + H+ + NADH | cytosol | 1.1.1.35 | ECSTECH18_RS23110 and unknown gene | -
FACOAL140i: Fatty-Acid- Coenzyme A Ligase (Tetradecanoate) | ATP + CoA + tetradecanoate (n-C14:0) => AMP + Diphosphate + Tetradecanoyl-CoA (n-C14:0CoA) | cytosol | 6.2.1.3 | ECSTECH18_RS12340 or ECSTECH18_RS14190 | -
FACOAL160i: C160 Fatty Acid Activation | ATP + CoA + Hexadecanoate (n-C16:0) => AMP + Palmitoyl-CoA (n-C16:0CoA) + Diphosphate | cytosol | 6.2.1.3 | ECSTECH18_RS12340 or ECSTECH18_RS14190 | -
FACOAL161: Fatty-Acid- Coenzyme A Ligase (Hexadecenoate) | ATP + CoA + Hexadecenoate (n-C16:1) <=> AMP + Hexadecenoyl-CoA (n-C16:1CoA) + Diphosphate | cytosol | - | ECSTECH18_RS14190 or ECSTECH18_RS12340 | -
FACOAL180i: C180 Fatty Acid Activation | ATP + CoA + octadecanoate (n-C18:0) => AMP + Diphosphate + Stearoyl-CoA (n-C18:0CoA) | cytosol | 6.2.1.3 | ECSTECH18_RS14190 or ECSTECH18_RS12340 | -
FACOAL181i: C181 Fatty Acid Activation | ATP + CoA + octadecenoate (n-C18:1) => AMP + Octadecenoyl-CoA (n-C18:1CoA) + Diphosphate | cytosol | 6.2.1.3 | ECSTECH18_RS12340 or ECSTECH18_RS14190 | -
FACOALAI15: fatty-acid--CoA ligase (ANTEISO15) | ATP + CoA + Fatty acid (Anteiso-C15:0) <=> fa4coa,Anteiso-C15:0 CoA Anteisopentadecanoyl-CoA + AMP + Diphosphate | cytosol | 6.2.1.3 | ECSTECH18_RS14190 or ECSTECH18_RS12340 | -
FACOALAI17: fatty-acid--CoA ligase (ANTEISO17) | ATP + CoA + Fatty acid (Anteiso-C17:0) <=> fa12coa,Anteiso-C17:0 CoA Anteisoheptadecanoyl-CoA + AMP + Diphosphate | cytosol | 6.2.1.3 | ECSTECH18_RS12340 or ECSTECH18_RS14190 | -
FACOALI14: fatty-acid--CoA ligase (ISO14) | ATP + CoA + Fatty acid (Iso-C14:0) <=> AMP + fa1coa,Iso-C14:0 CoA Isotetradecanoyl-CoA + Diphosphate | cytosol | 6.2.1.3 | ECSTECH18_RS12340 or ECSTECH18_RS14190 | -
FACOALI15: fatty-acid--CoA ligase (ISO15) | ATP + CoA + Fatty acid (Iso-C15:0) <=> AMP + fa3coa,Iso-C15:0 CoA Isopentadecanoyl-CoA + Diphosphate | cytosol | 6.2.1.3 | ECSTECH18_RS12340 or ECSTECH18_RS14190 | -
FACOALI16: fatty-acid--CoA ligase (ISO16) | ATP + CoA + Fatty acid (iso-C16:0) <=> AMP + fa6coa,Iso-C16:0 CoA Isohexadecanoyl-CoA + Diphosphate | cytosol | 6.2.1.3 | ECSTECH18_RS12340 or ECSTECH18_RS14190 | -
FACOALI17: fatty-acid--CoA ligase (ISO17) | ATP + CoA + Fatty acid (Iso-C17:0) <=> AMP + fa11coa, Iso-C17:0 CoA Isoheptadecanoyl-CoA + Diphosphate | cytosol | 6.2.1.3 | ECSTECH18_RS14190 or ECSTECH18_RS12340 | -
HACD1: 3-hydroxyacyl-CoA dehydrogenase (acetoacetyl-CoA) | Acetoacetyl-CoA + H+ + NADH <=> (S)-3-hydroxybutanoyl-CoA(4-) + NAD+ | cytosol | 1.1.1.35 | unknown gene and ECSTECH18_RS23110 | -
HACD2: 3-hydroxyacyl-CoA dehydrogenase (3-oxohexanoyl-CoA) | 3-Oxohexanoyl-CoA + H+ + NADH <=> (S)-3-Hydroxyhexanoyl-CoA + NAD+ | cytosol | 1.1.1.35 | unknown gene and ECSTECH18_RS23110 | -
HACD3: 3-hydroxyacyl-CoA dehydrogenase (3-oxooctanoyl-CoA) | 3-Oxooctanoyl-CoA + H+ + NADH <=> (S)-3-Hydroxyoctanoyl-CoA + NAD+ | cytosol | 1.1.1.35 | unknown gene and ECSTECH18_RS23110 | -
ECOAH3: 3-hydroxyacyl-CoA dehydratase (3-hydroxyoctanoyl-CoA) | (S)-3-Hydroxyoctanoyl-CoA <=> H2O + trans-Oct-2-enoyl-CoA | cytosol | 4.2.1.17 | ECSTECH18_RS23110 | -
HACD4: 3-hydroxyacyl-CoA dehydrogenase (3-oxodecanoyl-CoA) | 3-Oxodecanoyl-CoA + H+ + NADH <=> (S)-3-Hydroxydecanoyl-CoA + NAD+ | cytosol | 1.1.1.35 | unknown gene and ECSTECH18_RS23110 | -
ECOAH4: 3-hydroxyacyl-CoA dehydratase (3-hydroxydecanoyl-CoA) | (S)-3-Hydroxydecanoyl-CoA <=> trans-Dec-2-enoyl-CoA + H2O | cytosol | 4.2.1.17 | ECSTECH18_RS23110 | -
HACD5: 3-hydroxyacyl-CoA dehydrogenase (3-oxododecanoyl-CoA) | 3-Oxododecanoyl-CoA + H+ + NADH <=> (S)-3-Hydroxydodecanoyl-CoA + NAD+ | cytosol | 1.1.1.35 | ECSTECH18_RS23110 and unknown gene | -
ECOAH5: 3-hydroxyacyl-CoA dehydratase (3-hydroxydodecanoyl-CoA) | (S)-3-Hydroxydodecanoyl-CoA <=> trans-Dodec-2-enoyl-CoA + H2O | cytosol | 4.2.1.17 | ECSTECH18_RS23110 | -
HACD6: 3-hydroxyacyl-CoA dehydrogenase (3-oxotetradecanoyl-CoA) | 3-Oxotetradecanoyl-CoA + H+ + NADH <=> (S)-3-Hydroxytetradecanoyl-CoA + NAD+ | cytosol | 1.1.1.35 | unknown gene and ECSTECH18_RS23110 | -
ECOAH6: 3-hydroxyacyl-CoA dehydratase (3-hydroxytetradecanoyl-CoA) | (S)-3-Hydroxytetradecanoyl-CoA <=> H2O + trans-Tetradec-2-enoyl-CoA | cytosol | 4.2.1.17 | ECSTECH18_RS23110 | -
HACD7: 3-hydroxyacyl-CoA dehydrogenase (3-oxohexadecanoyl-CoA) | 3-oxopalmitoyl-CoA(4-) + H+ + NADH <=> (S)-3-Hydroxyhexadecanoyl-CoA + NAD+ | cytosol | 1.1.1.35 | unknown gene and ECSTECH18_RS23110 | -
ECOAH7: 3-hydroxyacyl-CoA dehydratase (3-hydroxyhexadecanoyl-CoA) | (S)-3-Hydroxyhexadecanoyl-CoA <=> H2O + trans-Hexadec-2-enoyl-CoA | cytosol | 4.2.1.17 | ECSTECH18_RS23110 | -
HADPCOADH3: 3-hydroxyadipyl-CoA dehydrogenase (NADH) | (3S)-3-Hydroxyadipyl-CoA + NAD+ => H+ + NADH + 3-Oxoadipyl-CoA | cytosol | 1.1.1.35 | unknown gene and ECSTECH18_RS23110 | -
KAS14: beta-ketoacyl-ACP synthase | Acetyl-ACP + H+ + Malonyl-[acyl-carrier protein] => acyl carrier protein + Acetoacetyl-ACP + CO2 | cytosol | 2.3.1.41 | (ECSTECH18_RS02435 and ECSTECH18_RS02455) or ECSTECH18_RS22850 | -
3OAR40: 3-oxoacyl-[acyl-carrier-protein] reductase (n-C4:0) | Acetoacetyl-ACP + H+ + NADPH <=> (3R)-3-Hydroxyacyl-[acyl-carrier protein] + NADP+ | cytosol | 1.1.1.100 | ECSTECH18_RS04225 or ECSTECH18_RS02445 | -
3HAD40: 3-hydroxyacyl-[acyl-carrier-protein] dehydratase (n-C4:0) | (3R)-3-Hydroxyacyl-[acyl-carrier protein] => But-2-enoyl-[acyl-carrier protein] + H2O | cytosol | 4.2.1.59 | - | -
EAR40x: enoyl-[acyl-carrier-protein] reductase (NADH) (n-C4:0) | But-2-enoyl-[acyl-carrier protein] + H+ + NADH => Butyryl-ACP (n-C4:0ACP) + NAD+ | cytosol | 1.3.1.9 | ECSTECH18_RS16400 | -
3OAS60: 3-oxoacyl-[acyl-carrier-protein] synthase (n-C6:0) | Butyryl-ACP (n-C4:0ACP) + H+ + Malonyl-[acyl-carrier protein] => 3-Oxohexanoyl-[acyl-carrier protein] + acyl carrier protein + CO2 | cytosol | 2.3.1.41 | (ECSTECH18_RS02455 and ECSTECH18_RS02435) or ECSTECH18_RS22850 | -
3OAR60: 3-oxoacyl-[acyl-carrier-protein] reductase (n-C6:0) | 3-Oxohexanoyl-[acyl-carrier protein] + H+ + NADPH <=> (R)-3-Hydroxyhexanoyl-[acyl-carrier protein] + NADP+ | cytosol | 1.1.1.100 | ECSTECH18_RS04225 or ECSTECH18_RS02445 | -
3HAD60: 3-hydroxyacyl-[acyl-carrier-protein] dehydratase (n-C6:0) | (R)-3-Hydroxyhexanoyl-[acyl-carrier protein] => H2O + trans-Hex-2-enoyl-[acyl-carrier protein] | cytosol | 4.2.1.59 | - | -
EAR60x: enoyl-[acyl-carrier-protein] reductase (NADH) (n-C6:0) | H+ + NADH + trans-Hex-2-enoyl-[acyl-carrier protein] => Hexanoyl-ACP (n-C6:0ACP) + NAD+ | cytosol | 1.3.1.9 | ECSTECH18_RS16400 | -
3OAS80: 3-oxoacyl-[acyl-carrier-protein] synthase (n-C8:0) | H+ + Hexanoyl-ACP (n-C6:0ACP) + Malonyl-[acyl-carrier protein] => 3-Oxooctanoyl-[acyl-carrier protein] + acyl carrier protein + CO2 | cytosol | 2.3.1.41 | (ECSTECH18_RS02455 and ECSTECH18_RS02435) or ECSTECH18_RS22850 | -
3OAR80: 3-oxoacyl-[acyl-carrier-protein] reductase (n-C8:0) | 3-Oxooctanoyl-[acyl-carrier protein] + H+ + NADPH <=> (R)-3-Hydroxyoctanoyl-[acyl-carrier protein] + NADP+ | cytosol | 1.1.1.100 | ECSTECH18_RS04225 or ECSTECH18_RS02445 | -
3HAD80: 3-hydroxyacyl-[acyl-carrier-protein] dehydratase (n-C8:0) | (R)-3-Hydroxyoctanoyl-[acyl-carrier protein] => H2O + trans-Oct-2-enoyl-[acyl-carrier protein] | cytosol | 4.2.1.59 | - | -
EAR80x: enoyl-[acyl-carrier-protein] reductase (NADH) (n-C8:0) | H+ + NADH + trans-Oct-2-enoyl-[acyl-carrier protein] => NAD+ + Octanoyl-ACP (n-C8:0ACP) | cytosol | 1.3.1.9 | ECSTECH18_RS16400 | -
3OAS100: 3-oxoacyl-[acyl-carrier-protein] synthase (n-C10:0) | H+ + Malonyl-[acyl-carrier protein] + Octanoyl-ACP (n-C8:0ACP) => 3-Oxodecanoyl-[acyl-carrier protein] + acyl carrier protein + CO2 | cytosol | 2.3.1.41 | (ECSTECH18_RS02435 and ECSTECH18_RS02455) or ECSTECH18_RS22850 | -
3OAR100: 3-oxoacyl-[acyl-carrier-protein] reductase (n-C10:0) | 3-Oxodecanoyl-[acyl-carrier protein] + H+ + NADPH <=> (R)-3-Hydroxydecanoyl-[acyl-carrier protein] + NADP+ | cytosol | 1.1.1.100 | ECSTECH18_RS04225 or ECSTECH18_RS02445 | -
3HAD100: 3-hydroxyacyl-[acyl-carrier-protein] dehydratase (n-C10:0) | (R)-3-Hydroxydecanoyl-[acyl-carrier protein] => H2O + trans-Dec-2-enoyl-[acyl-carrier protein] | cytosol | 4.2.1.59 | - | -
EAR100x: enoyl-[acyl-carrier-protein] reductase (NADH) (n-C10:0) | H+ + NADH + trans-Dec-2-enoyl-[acyl-carrier protein] => Decanoyl-ACP (n-C10:0ACP) + NAD+ | cytosol | 1.3.1.9 | ECSTECH18_RS16400 | -
3OAS120: 3-oxoacyl-[acyl-carrier-protein] synthase (n-C12:0) | Decanoyl-ACP (n-C10:0ACP) + H+ + Malonyl-[acyl-carrier protein] => 3-Oxododecanoyl-[acyl-carrier protein] + acyl carrier protein + CO2 | cytosol | 2.3.1.41 | (ECSTECH18_RS02455 and ECSTECH18_RS02435) or ECSTECH18_RS22850 | -
3OAR120: 3-oxoacyl-[acyl-carrier-protein] reductase (n-C12:0) | 3-Oxododecanoyl-[acyl-carrier protein] + H+ + NADPH <=> (R)-3-Hydroxydodecanoyl-[acyl-carrier protein] + NADP+ | cytosol | 1.1.1.100 | ECSTECH18_RS02445 or ECSTECH18_RS04225 | -
3HAD120: 3-hydroxyacyl-[acyl-carrier-protein] dehydratase (n-C12:0) | (R)-3-Hydroxydodecanoyl-[acyl-carrier protein] => H2O + trans-Dodec-2-enoyl-[acyl-carrier protein] | cytosol | 4.2.1.59 | - | -
EAR120x: enoyl-[acyl-carrier-protein] reductase (NADH) (n-C12:0) | H+ + NADH + trans-Dodec-2-enoyl-[acyl-carrier protein] => Dodecanoyl-ACP (n-C12:0ACP) + NAD+ | cytosol | 1.3.1.9 | ECSTECH18_RS16400 | -
3OAS140: 3-oxoacyl-[acyl-carrier-protein] synthase (n-C14:0) | Dodecanoyl-ACP (n-C12:0ACP) + H+ + Malonyl-[acyl-carrier protein] => 3-Oxotetradecanoyl-[acyl-carrier protein] + acyl carrier protein + CO2 | cytosol | 2.3.1.41 | (ECSTECH18_RS02455 and ECSTECH18_RS02435) or ECSTECH18_RS22850 | -
3OAR140: 3-oxoacyl-[acyl-carrier-protein] reductase (n-C14:0) | 3-Oxotetradecanoyl-[acyl-carrier protein] + H+ + NADPH <=> (R)-3-Hydroxytetradecanoyl-[acyl-carrier protein] + NADP+ | cytosol | 1.1.1.100 | ECSTECH18_RS02445 or ECSTECH18_RS04225 | -
3HAD140: 3-hydroxyacyl-[acyl-carrier-protein] dehydratase (n-C14:0) | (R)-3-Hydroxytetradecanoyl-[acyl-carrier protein] => H2O + trans-Tetradec-2-enoyl-[acyl-carrier protein] | cytosol | 4.2.1.59 | - | -
EAR140x: enoyl-[acyl-carrier-protein] reductase (NADH) (n-C14:0) | H+ + NADH + trans-Tetradec-2-enoyl-[acyl-carrier protein] => Myristoyl-ACP (n-C14:0ACP) + NAD+ | cytosol | 1.3.1.9 | ECSTECH18_RS16400 | -
3OAS160: 3-oxoacyl-[acyl-carrier-protein] synthase (n-C16:0) | H+ + Malonyl-[acyl-carrier protein] + Myristoyl-ACP (n-C14:0ACP) => 3-Oxohexadecanoyl-[acyl-carrier protein] + acyl carrier protein + CO2 | cytosol | 2.3.1.41 | (ECSTECH18_RS02455 and ECSTECH18_RS02435) or ECSTECH18_RS22850 | -
3OAR160: 3-oxoacyl-[acyl-carrier-protein] reductase (n-C16:0) | 3-Oxohexadecanoyl-[acyl-carrier protein] + H+ + NADPH <=> R-3-hydroxypalmitoyl-[acyl-carrier protein] + NADP+ | cytosol | 1.1.1.100 | ECSTECH18_RS04225 or ECSTECH18_RS02445 | -
3HAD160: 3-hydroxyacyl-[acyl-carrier-protein] dehydratase (n-C16:0) | R-3-hydroxypalmitoyl-[acyl-carrier protein] => H2O + trans-Hexadec-2-enoyl-[acyl-carrier protein] | cytosol | 4.2.1.59 | - | -
EAR160x: enoyl-[acyl-carrier-protein] reductase (NADH) (n-C16:0) | H+ + NADH + trans-Hexadec-2-enoyl-[acyl-carrier protein] => NAD+ + Palmitoyl-ACP (n-C16:0ACP) | cytosol | 1.3.1.9 | ECSTECH18_RS16400 | -
3OAS180: 3-oxoacyl-[acyl-carrier-protein] synthase (n-C18:0) | H+ + Malonyl-[acyl-carrier protein] + Palmitoyl-ACP (n-C16:0ACP) => 3-Oxooctadecanoyl-[acyl-carrier protein] + acyl carrier protein + CO2 | cytosol | 2.3.1.41 | ECSTECH18_RS02435 and ECSTECH18_RS02455 | -
3OAR180: 3-oxoacyl-[acyl-carrier-protein] reductase (n-C18:0) | 3-Oxooctadecanoyl-[acyl-carrier protein] + H+ + NADPH <=> (R)-3-Hydroxyoctadecanoyl-[acyl-carrier protein] + NADP+ | cytosol | 1.1.1.100 | ECSTECH18_RS04225 or ECSTECH18_RS02445 | -
3HAD180: 3-hydroxyacyl-[acyl-carrier-protein] dehydratase (n-C18:0) | (R)-3-Hydroxyoctadecanoyl-[acyl-carrier protein] => H2O + trans-octadec-2-enoyl-[acyl-carrier protein] | cytosol | 4.2.1.59 | - | -
EAR180x: enoyl-[acyl-carrier-protein] reductase (NADH) (n-C18:0) | H+ + NADH + trans-octadec-2-enoyl-[acyl-carrier protein] => NAD+ + Octadecanoyl-ACP (n-C18:0ACP) | cytosol | 1.3.1.9 | ECSTECH18_RS16400 | -